One subsystem of Model Exported from COBRA Toolbox (emilpaulitz/PCM), a genome-scale metabolic model of an organism or community that the file does not name: 7 reactions and 6 genes.

reaction | equation | compartment | EC | gene rule | PMID
AICAR transformylase | 10-Formyltetrahydrofolate + 5-amino-1-(5-phospho-D-ribosyl)imidazole-4-carboxamide -> 5,6,7,8-Tetrahydrofolate + 5-Formamidoimidazole-4-carboxamide ribotide | chloroplast | 2.1.2.3 | ATZin9_2G35270 | -
PRAM_GAR lygase | Adenosine 5-triphosphate + Glycine + 5-phospho-beta-D-ribosylaminium -> Adenosine 5-diphosphate + Orthophosphate + H+, proton + 5-phosphoribosylglycineamide | chloroplast | 6.3.4.13 | ATZin9_1G18730 | -
MTHF_nfgar formyltransferase | 10-Formyltetrahydrofolate + 5-phosphoribosylglycineamide -> H+, proton + 5,6,7,8-Tetrahydrofolate + 5-phosphoribosyl-formylglycinamide | chloroplast | 2.1.2.2 | ATZin9_1G37790 | -
FGAM_L-glutamate amido-ligase | H2O, water + Adenosine 5-triphosphate + Glutamine + 5-phosphoribosyl-formylglycinamide -> Adenosine 5-diphosphate + Orthophosphate + Glutamate + H+, proton + 5-phosphoribosyl-N-formyl glycineamidine | chloroplast | 6.3.5.3 | - | -
2-Formamido-5-phospo-ribosyl acetamide cyclo-ligase | Adenosine 5-triphosphate + 5-phosphoribosyl-N-formyl glycineamidine -> Adenosine 5-diphosphate + Orthophosphate + H+, proton + 5-Aminoimidazole ribonucleotide | chloroplast | 6.3.3.1 | ATZin9_3G50280 | -
PIMCAR carboxy-lyase | CO2, carbon dioxide + 5-Aminoimidazole ribonucleotide -> H+, proton + 5-amino-1-(5-phosphonato-D-ribosyl)imidazolium-4-carboxylate | chloroplast | 4.1.1.21 | ATZin9_2G37790 | -
SAICAR synthetase | Adenosine 5-triphosphate + Aspartate + 5-amino-1-(5-phosphonato-D-ribosyl)imidazolium-4-carboxylate -> Adenosine 5-diphosphate + Orthophosphate + 2 H+, proton + (2S)-2-[5-amino-1-(5-O-phosphonato-beta-D-ribosyl)imidazole-4-carboxamido]succinate | chloroplast | 6.3.2.6 | ATZin9_3G30360 | -

Genes: ATZin9_2G35270, ATZin9_3G50280, ATZin9_1G37790, ATZin9_2G37790, ATZin9_1G18730, ATZin9_3G30360

Subsystem: IMP synthesis